Path2Models BMID000000142701: Folate biosynthesis
Organism: Listeria monocytogenes SLCC2376
21 reactions and 11 genes.
The model assigns no subsystems; reactions are grouped by the KEGG pathway of their KEGG reaction, so a group may be only a fragment of its pathway. Arrows are two-way because the pipeline did not curate directions.

1. dihydrofolate:NAD+ oxidoreductase (MNXR14999_i), EC 1.5.1.3
   H(+) + NADH(2-) + folate <=> dihydrofolate(2-) + NAD(+)  (intracellular)
   Genes: LMOSLCC2376_1835

2. 5,6,7,8-tetrahydrofolate:NAD+ oxidoreductase (MNXR14705_i), EC 1.5.1.3
   H(+) + NADH(2-) + dihydrofolate(2-) <=> (6S)-5,6,7,8-tetrahydrofolate + NAD(+)  (intracellular)
   Genes: LMOSLCC2376_1835

3. 5,6,7,8-tetrahydrofolate:NAD+ oxidoreductase (MNXR14706_i), EC 1.5.1.3
   2 H(+) + 2 NADH(2-) + folate <=> (6S)-5,6,7,8-tetrahydrofolate + 2 NAD(+)  (intracellular)
   Genes: LMOSLCC2376_1835

4. 5,6,7,8-tetrahydrofolate:NADP+ oxidoreductase (MNXR1561_i), EC 1.5.1.3
   H(+) + dihydrofolate(2-) + NADPH <=> NADP(+) + (6S)-5,6,7,8-tetrahydrofolate  (intracellular)
   Genes: LMOSLCC2376_1835

5. dihydrofolate:NADP+ oxidoreductase (MNXR2269_i), EC 1.5.1.3
   H(+) + NADPH + folate <=> dihydrofolate(2-) + NADP(+)  (intracellular)
   Genes: LMOSLCC2376_1835

6. 7,8-dihydropteroate:L-glutamate ligase (ADP-forming) (MNXR32670_i), EC 6.3.2.12, 6.3.2.17
   H(+) + dihydrofolate(2-) + ADP + phosphate <=> ATP + L-glutamate + 7,8-dihydropteroate  (intracellular)
   Genes: LMOSLCC2376_1507

7. 2-amino-4-hydroxy-6-hydroxymethyl-7,8-dihydropteridine-diphosphate:4-aminobenzoate 2-amino-4-hydroxydihydropteridine-6-methenyltransferase (MNXR55231_i), EC 2.5.1.15
   2-Amino-4-hydroxy-6-hydroxymethyl-7,8-dihydropteridine diphosphate + 4-aminobenzoate <=> diphosphate(3-) + 7,8-dihydropteroate  (intracellular)
   Genes: LMOSLCC2376_0194

8. 2-amino-4-hydroxy-6-hydroxymethyl-7,8-dihydropteridine:4-aminobenzoate 2-amino-4-hydroxydihydropteridine-6-methenyltransferase (MNXR1587_i), EC 2.5.1.15
   H2O + 7,8-dihydropteroate <=> 4-aminobenzoate + 2-amino-6-(hydroxymethyl)-7,8-dihydropteridin-4-ol  (intracellular)
   Genes: LMOSLCC2376_0194

9. ATP:2-amino-4-hydroxy-6-hydroxymethyl-7,8-dihydropteridine 6'-pyrophosphotransferase (MNXR55638_i), EC 2.7.6.3
   H(+) + 2-Amino-4-hydroxy-6-hydroxymethyl-7,8-dihydropteridine diphosphate + AMP <=> ATP + 2-amino-6-(hydroxymethyl)-7,8-dihydropteridin-4-ol  (intracellular)
   Genes: LMOSLCC2376_0196

10. 2-amino-4-hydroxy-6-(D-erythro-1,2,3-trihydroxypropyl)-7,8-dihydropteridine glycolaldehyde-lyase (MNXR1567_i), EC 4.1.2.25
   7,8-dihydroneopterin <=> glycolaldehyde + 2-amino-6-(hydroxymethyl)-7,8-dihydropteridin-4-ol  (intracellular)
   Genes: LMOSLCC2376_0195

11. 4-amino-4-deoxychorismate pyruvate-lyase (MNXR467_i), EC 4.1.3.38
   H(+) + pyruvate + 4-aminobenzoate <=> 4-amino-4-deoxychorismate(1-)  (intracellular)
   Genes: LMOSLCC2376_2645

12. chorismate:L-glutamine aminotransferase (MNXR30623_i), EC 2.6.1.85
   chorismate(2-) + L-glutamine zwitterion <=> 4-amino-4-deoxychorismate(1-) + L-glutamate  (intracellular)
   Genes: LMOSLCC2376_2645

13. Tetrahydrofolyl-[Glu](n):L-glutamate gamma-ligase (ADP-forming) (MNXR36005_i), EC 6.3.2.17
   Tetrahydrofolyl-[Glu](n) + ATP + L-glutamate <=> Tetrahydrofolyl-[Glu](n) + ADP + phosphate  (intracellular)
   Genes: LMOSLCC2376_1507

14. Tetrahydrofolate:L-glutamate gamma-ligase (ADP-forming) (MNXR55940_i), EC 6.3.2.17
   ATP + (6S)-5,6,7,8-tetrahydrofolate + L-glutamate <=> a tetrahydrofolate-glutamate + ADP + phosphate  (intracellular)
   Genes: LMOSLCC2376_1507

15. GTP 8,9-lyase (cyclic pyranopterin monophosphate-forming) (MNXR61132_i), EC 4.1.99.18
   H2O + GTP <=> diphosphate(3-) + cyclic pyranopterin monophosphate hydrate  (intracellular)
   Genes: LMOSLCC2376_1019 or LMOSLCC2376_1020

16. R09395 (MNXR61133_i)
   cyclic pyranopterin monophosphate hydrate + 2 a sulfur acceptor <=> Molybdopterin  (intracellular)
   Genes: LMOSLCC2376_1017 or LMOSLCC2376_1018

17. 5,6,7,8-tetrahydrofolate:NADP+ oxidoreductase (MNXR14707_i), EC 1.5.1.3
   2 H(+) + 2 NADPH + folate <=> 2 NADP(+) + (6S)-5,6,7,8-tetrahydrofolate  (intracellular)
   Genes: LMOSLCC2376_1835

18. 2-Amino-4-hydroxy-6-(erythro-1,2,3-trihydroxypropyl) dihydropteridine triphosphate hydrolase (MNXR59688_i), EC 3.5.4.16
   H(+) + H2O + 7,8-dihydroneopterin 3'-triphosphate(4-) <=> 2,5-Diamino-6-(5'-triphosphoryl-3',4'-trihydroxy-2'-oxopentyl)- amino-4-oxopyrimidine  (intracellular)
   Genes: LMOSLCC2376_1895

19. 2,5-Diaminopyrimidine nucleoside triphosphate mutase (MNXR59765_i), EC 3.5.4.16
   H(+) + triaminopyrimidine triphosphate <=> 2,5-Diamino-6-(5'-triphosphoryl-3',4'-trihydroxy-2'-oxopentyl)- amino-4-oxopyrimidine  (intracellular)
   Genes: LMOSLCC2376_1895

20. GTP 8,9-hydrolase (MNXR59148_i), EC 3.5.4.16
   H(+) + H2O + GTP <=> Formamidopyrimidine nucleoside triphosphate  (intracellular)
   Genes: LMOSLCC2376_1895

21. formamidopyrimidine nucleoside triphosphate amidohydrolase (MNXR59764_i), EC 3.5.4.16
   H2O + Formamidopyrimidine nucleoside triphosphate <=> 2 H(+) + formate + triaminopyrimidine triphosphate  (intracellular)
   Genes: LMOSLCC2376_1895